One subsystem of AGORA2 Enterococcus faecalis TX0645, a genome-scale metabolic model of Enterococcus faecalis TX0645, version 2.01: 5 reactions and 12 genes.

1. CDP-3,6-dideoxy-D-glucose 2-epimerase
   CDP-3,6-dideoxy-D-glucose <-> CDP-3,6-dideoxy-D-mannose  (cytosol)
   Genes: WP_002409248.1 or HMPREF9513_RS04765

2. Glucose-1-Phosphate Thymidylyltransferase, EC 2.7.7.24
   dTTP + D-Glucose 1-phosphate + proton -> dTDP-glucose(2-) + Diphosphate  (cytosol)
   Genes: WP_002364387.1 or HMPREF9513_RS11820
   MetaNetX MNXR69063

3. DTDPglucose 4, 6-Dehydratase, EC 4.2.1.46
   dTDP-glucose(2-) -> dTDP-4-dehydro-6-deoxy-alpha-D-glucose(2-) + Water  (cytosol)
   Genes: WP_002359895.1 or HMPREF9513_RS11830
   MetaNetX MNXR5009

4. ADP:D-ribose-5-phosphate adenylyltransferase
   ADP + proton + alpha-D-Ribose 5-phosphate <-> ADPribose + hydrogenphosphate  (cytosol)
   Genes: HMPREF9513_RS05010 or WP_002359917.1 or WP_002360556.1 or HMPREF9513_RS15835

5. ATP:D-ribose-5-phosphate 1-phosphotransferase
   ATP + alpha-D-Ribose 5-phosphate <-> ADP + proton + D-Ribose 1,5-bisphosphate  (cytosol)
   Genes: WP_002409655.1 or HMPREF9513_RS12115

Genes: WP_002409248.1, HMPREF9513_RS04765, WP_002364387.1, HMPREF9513_RS11820, HMPREF9513_RS05010, WP_002359917.1, WP_002360556.1, HMPREF9513_RS15835, WP_002409655.1, HMPREF9513_RS12115, WP_002359895.1, HMPREF9513_RS11830

Subsystem: Nucleotide sugar metabolism